# Cardiolipin Biosynthesis CL(i-12:0/i-17:0/i-13:0/i-22:0) (SMP0052820, PW053728)

Organism: Homo sapiens
Category: Disease

## Steps
1. NADH + Dihydroxyacetone phosphate + Hydrogen Ion => NAD + Glycerol 3-phosphate; enzyme: Glycerol-3-phosphate dehydrogenase [NAD(+)], cytoplasmic (GPD1)
2. Isododecanoyl-CoA + Glycerol 3-phosphate => Coenzyme A + LPA(i-12:0/0:0); enzyme: Glycerol-3-phosphate acyltransferase 1, mitochondrial (GPAM)
3. LPA(i-12:0/0:0) + Isoheptadecanoyl-CoA => Coenzyme A + PA(i-12:0/i-17:0); enzyme: 1-acyl-sn-glycerol-3-phosphate acyltransferase epsilon (AGPAT5)
4. Cytidine triphosphate + PA(i-12:0/i-17:0) => CDP-DG(i-12:0/i-17:0) + Pyrophosphate; enzyme: Phosphatidate cytidylyltransferase 2 (CDS2); EC 2.7.7.41
5. CDP-DG(i-12:0/i-17:0) + Glycerol 3-phosphate => Cytidine monophosphate + PGP(i-12:0/i-17:0); enzyme: CDP-diacylglycerol--glycerol-3-phosphate 3-phosphatidyltransferase, mitochondrial (PGS1); EC 2.7.8.5
6. PGP(i-12:0/i-17:0) + Water => PG(i-12:0/i-17:0) + Phosphate; enzyme: Phosphatidylglycerophosphatase and protein-tyrosine phosphatase 1 (PTPMT1)
7. CDP-DG(i-13:0/i-22:0) + PG(i-12:0/i-17:0) => Cytidine monophosphate + CL(i-12:0/i-17:0/i-13:0/i-22:0); enzyme: Cardiolipin synthase (CRLS1)

## Linked pathways
Glycolysis via Dihydroxyacetone phosphate

## Proteins
Phosphatidate cytidylyltransferase 2 (CDS2, O95674); Cardiolipin synthase (CRLS1, Q9UJA2); CDP-diacylglycerol--glycerol-3-phosphate 3-phosphatidyltransferase, mitochondrial (PGS1, Q32NB8); Glycerol-3-phosphate acyltransferase 1, mitochondrial (GPAM, Q9HCL2); Glycerol-3-phosphate dehydrogenase [NAD(+)], cytoplasmic (GPD1, P21695); Phosphatidylglycerophosphatase and protein-tyrosine phosphatase 1 (PTPMT1, Q8WUK0); 1-acyl-sn-glycerol-3-phosphate acyltransferase epsilon (AGPAT5, Q9NUQ2)

## Metabolites
CDP-DG(i-12:0/i-17:0); CDP-DG(i-13:0/i-22:0); CL(i-12:0/i-17:0/i-13:0/i-22:0); Coenzyme A; Cytidine monophosphate; Cytidine triphosphate; Dihydroxyacetone phosphate; Glycerol 3-phosphate; Hydrogen Ion; Isododecanoyl-CoA; Isoheptadecanoyl-CoA; LPA(i-12:0/0:0); NAD; NADH; PA(i-12:0/i-17:0); PG(i-12:0/i-17:0); PGP(i-12:0/i-17:0); Phosphate; Pyrophosphate; Water

## Description
Cardiolipin (CL) is an important component of the inner mitochondrial membrane where it constitutes about 20% of the total lipid composition. It is essential for the optimal function of numerous enzymes that are involved in mitochondrial energy metabolism. (Wikipedia) Cardiolipin biosynthesis occurs mainly in the mitochondria, but there also exists an alternative synthesis route for CDP-diacylglycerol that takes place in the endoplasmic reticulum. This second route may supplement this pathway. All membrane-localized enzymes are coloured dark green in the image. First, dihydroxyacetone phosphate (or glycerone phosphate) from glycolysis is used by the cytosolic enzyme glycerol-3-phosphate dehydrogenase [NAD(+)] to synthesize sn-glycerol 3-phosphate. Second, the mitochondrial outer membrane enzyme glycerol-3-phosphate acyltransferase esterifies an acyl-group to the sn-1 position of sn-glycerol 3-phosphate to form 1-acyl-sn-glycerol 3-phosphate (lysophosphatidic acid or LPA). Third, the enzyme 1-acyl-sn-glycerol-3-phosphate acyltransferase converts LPA into phosphatidic acid (PA or 1,2-diacyl-sn-glycerol 3-phosphate) by esterifying an acyl-group to the sn-2 position of the glycerol backbone. PA is then transferred to the inner mitochondrial membrane to continue cardiolipin synthesis. Fourth, magnesium-dependent phosphatidate cytidylyltransferase catalyzes the conversion of PA into CDP-diacylglycerol. Fifth, CDP-diacylglycerol--glycerol-3-phosphate 3-phosphatidyltransferase synthesizes phosphatidylglycerophosphate (PGP). Sixth, phosphatidylglycerophosphatase and protein-tyrosine phosphatase dephosphorylates PGP to form phosphatidylglycerol (PG). Last, cardiolipin synthase catalyzes the synthesis of cardiolipin by transferring a phosphatidyl group from a second CDP-diacylglycerol to PG. It requires a divalent metal cation cofactor. Newly synthesized cardiolipins undergo remodeling, a process carried out by the enzyme tafazzin. A mutated tafazzin gene disrupts this post-synthetic remodeling and causes Barth syndrome (BTHS), an X-linked human disease (PMID: 16973164). BTHS patients seem to lack acyl specificity and consequently, many potential cardiolipin species can exist (PMID: 16226238).

## References
PMID 16678169, PMID 21173190, PMID 22409430, PMID 18238778, PMID 16460752, PMID 24549054, PMID 7772607, PMID 14702039, PMID 17974005